One subsystem of SRR9222496.asm1 (Gibbons-Lab/2021_microbiome_course_data), a genome-scale metabolic model of an organism or community that the file does not name: 3 reactions and 1 gene.
The model file names no subsystems; reactions are grouped by the subsystem or pathway that their identifiers have in BiGG, VMH, KEGG or MetaCyc, so a group may be only a fragment of its pathway.

1. Adenosine 5'-phosphosulfate reductase;, EC 1.8.4.10
   Adenosine 5'-phosphosulfate + Reduced thioredoxin -> AMP + 2 H+ + Sulfite + Oxidized thioredoxin  (cytosol)
   Genes: k141_71_52
   KEGG R07176; MetaNetX MNXR95901

2. FMNH2 dependent monooxygenase
   Reduced FMN + O2 + Taurine -> Aminoacetaldehyde + FMN C17H19N4O9P + H2O + H+ + Sulfite  (cytosol)
   MetaNetX MNXR99498

3. Metanesulfonate reductase  NADPH2, EC 1.8.2.2
   Methanethiol + 3 H2O + 3 Nicotinamide adenine dinucleotide phosphate <-> 4 H+ + Methanesulfonate + 3 Nicotinamide adenine dinucleotide phosphate - reduced  (cytosol)
   MetaNetX MNXR101743

Subsystem: Sulfur metabolism